peptidoglycan recycling I in an organism or community that the file does not name
Subsystem of filtered-Reactions.tbl (DriesClose/Validation-PaRMMoSaHN), a genome-scale metabolic model of an organism or community that the file does not name. It holds 15 reactions and 7 genes.

1. D-Glucosamine 1-phosphate 1,6-phosphomutase (rxn01485_c0), EC 5.4.2.10
   D-Glucosamine1-phosphate <-> D-Glucosamine phosphate  (cytosol)
   Genes: MAHDIM_02760

2. N-Acetyl-D-galactosamine 6-phosphate amidohydrolase (rxn03504_c0), EC 3.5.1.25, 3.5.1.80
   H2O + N-Acetyl-D-galactosamine 6-phosphate <-> Acetate + D-Galactosamine 6-phosphate  (cytosol)
   Genes: MAHDIM_07595

3. Acetyl-CoA:D-glucosamine-1-phosphate N-acetyltransferase (rxn03638_c0), EC 2.3.1.157
   Acetyl-CoA + D-Glucosamine1-phosphate -> H+ + CoA + N-Acetyl-D-glucosamine1-phosphate  (cytosol)
   Genes: MAHDIM_10935

4. UTP:N-acetyl-alpha-D-glucosamine-1-phosphate uridylyltransferase (rxn00293_c0), EC 2.7.7.23
   UTP + N-Acetyl-D-glucosamine1-phosphate <-> PPi + UDP-N-acetylglucosamine  (cytosol)
   Genes: MAHDIM_10935

5. Phosphoenolpyruvate:UDP-N-acetyl-D-glucosamine 1-carboxyvinyl-transferase (rxn00461_c0), EC 2.5.1.7
   Phosphoenolpyruvate + UDP-N-acetylglucosamine -> Phosphate + UDP-N-acetylglucosamine enolpyruvate  (cytosol)
   Genes: MAHDIM_02205 or MAHDIM_03020

6. UDP-N-acetylmuramate:NADP+ oxidoreductase (rxn02284_c0), EC 1.3.1.98, 1.1.1.158
   H+ + NADH + UDP-N-acetylglucosamine enolpyruvate -> NAD + UDP-MurNAc  (cytosol)
   Genes: MAHDIM_06615

7. UDP-N-acetylmuramate:NADP+ oxidoreductase (rxn02285_c0), EC 1.3.1.98, 1.1.1.158
   H+ + NADPH + UDP-N-acetylglucosamine enolpyruvate -> NADP + UDP-MurNAc  (cytosol)
   Genes: MAHDIM_06615

8. N-acetylmuramate 6-phosphate hydro-lyase (N-acetyl-D-glucosamine 6-phosphate forming) (rxn08044_c0), EC 4.2.1.126
   H2O + MurNAc 6-phosphate -> H+ + N-Acetyl-D-glucosamine 6-phosphate + D-Lactate  (cytosol)
   Genes: MAHDIM_06450

9. N-Acetyl-D-glucosamine-6-phosphate amidohydrolase (rxn01484_c0), EC 3.5.1.25, 3.5.1.80
   H2O + N-Acetyl-D-glucosamine 6-phosphate -> Acetate + D-Glucosamine phosphate  (cytosol)
   Genes: MAHDIM_07595

10. murein L,D-carboxypeptidase (murein5px4p) (periplasm) (rxn08926_c0), EC 3.4.17.13
   H2O + two disacharide linked murein units, pentapeptide crosslinked tetrapeptide (A2pm->D-ala) (middle of chain) <-> Ala-Ala + two disacharide linked murein units, tripeptide crosslinked tetrapeptide (A2pm->D-ala) (middle of chain)  (cytosol)

11. murein L,D-carboxypeptidase (murein5p5p) (periplasm) (rxn08928_c0), EC 3.4.17.13
   H2O + two linked disacharide pentapeptide murein units (uncrosslinked, middle of chain) <-> Ala-Ala + two linked disacharide pentapeptide and tripeptide murein units (uncrosslinked, middle of chain)  (cytosol)

12. murein L,D-carboxypeptidase (murein4p4p) (periplasm) (rxn08927_c0), EC 3.4.17.13
   H2O + two linked disacharide tetrapeptide murein units (uncrosslinked, middle of chain) <-> D-Alanine + two linked disacharide tetrapeptide and tripeptide murein units (uncrosslinked, middle of chain)  (cytosol)

13. murein L,D-carboxypeptidase (murein4p3p) (periplasm) (rxn08929_c0), EC 3.4.17.13
   H2O + two linked disacharide tetrapeptide and tripeptide murein units (uncrosslinked, middle of chain) <-> D-Alanine + two linked disacharide tripeptide murein units (uncrosslinked, middle of chain)  (cytosol)

14. murein L,D-carboxypeptidase (murein5px3p) (periplasm) (rxn08930_c0), EC 3.4.17.13
   H2O + two disacharide linked murein units, pentapeptide corsslinked tripeptide (A2pm->A2pm) (middle of chain) -> Ala-Ala + two disacharide linked murein units, tripeptide crosslinked tripeptide (A2pm->A2pm) (middle of chain)  (cytosol)

15. N-acetylmuramate 6-phosphate hydro-lyase (N-acetyl-D-glucosamine 6-phosphate forming) (rxn15745_c0), EC 4.2.1.126
   H2O + 2-acetamido-3-O-[(1R)-1-carboxylatoethyl]-2-deoxy-6-O-phosphonato-beta-D-glucopyranose -> N-Acetyl-D-glucosamine 6-phosphate + D-Lactate  (cytosol)
   Genes: MAHDIM_06450

Genes: MAHDIM_10935, MAHDIM_02205, MAHDIM_03020, MAHDIM_07595, MAHDIM_02760, MAHDIM_06615, MAHDIM_06450